Transport reactions in Homo sapiens (part 22 of 25)
Subsystem of ecModel_batch (SysBioChalmers/EnzymeConstrained_humanModels), a genome-scale metabolic model of Homo sapiens. It holds 5659 reactions and 572 genes.

- H+ [cytosol] + Tyrosyl-Aspartyl-Arginine [cytosol] → H+ [extracellular] + Tyrosyl-Aspartyl-Arginine [extracellular]. Transport of TyrAspArg, Extracellular (reversible), encoded by SLC15A1 or SLC15A2.
- H+ [extracellular] + Tyrosyl-Cysteinyl-Glycine [extracellular] → H+ [cytosol] + Tyrosyl-Cysteinyl-Glycine [cytosol]. Transport of TyrCysGly, Extracellular, encoded by SLC15A1 or SLC15A2.
- H+ [cytosol] + Tyrosyl-Cysteinyl-Glycine [cytosol] → H+ [extracellular] + Tyrosyl-Cysteinyl-Glycine [extracellular]. Transport of TyrCysGly, Extracellular (reversible), encoded by SLC15A1 or SLC15A2.
- H+ [extracellular] + Tyrosyl-Cysteinyl-Threonine [extracellular] → H+ [cytosol] + Tyrosyl-Cysteinyl-Threonine [cytosol]. Transport of TyrCysThr, Extracellular, encoded by SLC15A1 or SLC15A2.
- H+ [cytosol] + Tyrosyl-Cysteinyl-Threonine [cytosol] → H+ [extracellular] + Tyrosyl-Cysteinyl-Threonine [extracellular]. Transport of TyrCysThr, Extracellular (reversible), encoded by SLC15A1 or SLC15A2.
- H+ [extracellular] + Tyrosyl-Glutamate [extracellular] → H+ [cytosol] + Tyrosyl-Glutamate [cytosol]. Transport of TyrGlu, Extracellular, encoded by SLC15A1 or SLC15A2.
- H+ [cytosol] + Tyrosyl-Glutamate [cytosol] → H+ [extracellular] + Tyrosyl-Glutamate [extracellular]. Transport of TyrGlu, Extracellular (reversible), encoded by SLC15A1 or SLC15A2.
- H+ [extracellular] + Tyrosyl-Leucyl-Arginine [extracellular] → H+ [cytosol] + Tyrosyl-Leucyl-Arginine [cytosol]. Transport of TyrLeuArg, Extracellular, encoded by SLC15A1 or SLC15A2.
- H+ [cytosol] + Tyrosyl-Leucyl-Arginine [cytosol] → H+ [extracellular] + Tyrosyl-Leucyl-Arginine [extracellular]. Transport of TyrLeuArg, Extracellular (reversible), encoded by SLC15A1 or SLC15A2.
- H+ [extracellular] + Tyrosyl-Phenylalanyl-Tyrosine [extracellular] → H+ [cytosol] + Tyrosyl-Phenylalanyl-Tyrosine [cytosol]. Transport of TyrPhetyr, Extracellular, encoded by SLC15A1 or SLC15A2.
- H+ [cytosol] + Tyrosyl-Phenylalanyl-Tyrosine [cytosol] → H+ [extracellular] + Tyrosyl-Phenylalanyl-Tyrosine [extracellular]. Transport of TyrPhetyr, Extracellular (reversible), encoded by SLC15A1 or SLC15A2.
- H+ [extracellular] + Tyrosyl-Threonine [extracellular] → H+ [cytosol] + Tyrosyl-Threonine [cytosol]. Transport of TyrThr, Extracellular, encoded by SLC15A1 or SLC15A2.
- H+ [cytosol] + Tyrosyl-Threonine [cytosol] → H+ [extracellular] + Tyrosyl-Threonine [extracellular]. Transport of TyrThr, Extracellular (reversible), encoded by SLC15A1 or SLC15A2.
- H+ [extracellular] + Tyrosyl-Tryptophanyl-Phenylalanine [extracellular] → H+ [cytosol] + Tyrosyl-Tryptophanyl-Phenylalanine [cytosol]. Transport of TyrTrpPhe, Extracellular, encoded by SLC15A1 or SLC15A2.
- H+ [cytosol] + Tyrosyl-Tryptophanyl-Phenylalanine [cytosol] → H+ [extracellular] + Tyrosyl-Tryptophanyl-Phenylalanine [extracellular]. Transport of TyrTrpPhe, Extracellular (reversible), encoded by SLC15A1 or SLC15A2.
- H+ [extracellular] + Tyrosyl-Tyrosine [extracellular] → H+ [cytosol] + Tyrosyl-Tyrosine [cytosol]. Transport of Tyrtyr, Extracellular, encoded by SLC15A1 or SLC15A2.
- H+ [cytosol] + Tyrosyl-Tyrosine [cytosol] → H+ [extracellular] + Tyrosyl-Tyrosine [extracellular]. Transport of Tyrtyr, Extracellular (reversible), encoded by SLC15A1 or SLC15A2.
- H+ [extracellular] + Tyrosyl-Valyl-Methionine [extracellular] → H+ [cytosol] + Tyrosyl-Valyl-Methionine [cytosol]. Transport of TyrValMet, Extracellular, encoded by SLC15A1 or SLC15A2.
- H+ [cytosol] + Tyrosyl-Valyl-Methionine [cytosol] → H+ [extracellular] + Tyrosyl-Valyl-Methionine [extracellular]. Transport of TyrValMet, Extracellular (reversible), encoded by SLC15A1 or SLC15A2.
- H+ [extracellular] + Valyl-Arginyl-Glycine [extracellular] → H+ [cytosol] + Valyl-Arginyl-Glycine [cytosol]. Transport of ValArgGly, Extracellular, encoded by SLC15A1 or SLC15A2.
- H+ [cytosol] + Valyl-Arginyl-Glycine [cytosol] → H+ [extracellular] + Valyl-Arginyl-Glycine [extracellular]. Transport of ValArgGly, Extracellular (reversible), encoded by SLC15A1 or SLC15A2.
- H+ [extracellular] + Valyl-Histidyl-Asparagine [extracellular] → H+ [cytosol] + Valyl-Histidyl-Asparagine [cytosol]. Transport of ValHisAsn, Extracellular, encoded by SLC15A1 or SLC15A2.
- H+ [cytosol] + Valyl-Histidyl-Asparagine [cytosol] → H+ [extracellular] + Valyl-Histidyl-Asparagine [extracellular]. Transport of ValHisAsn, Extracellular (reversible), encoded by SLC15A1 or SLC15A2.
- H+ [extracellular] + Valyl-Leucyl-Phenylalanine [extracellular] → H+ [cytosol] + Valyl-Leucyl-Phenylalanine [cytosol]. Transport of ValLeuPhe, Extracellular, encoded by SLC15A1 or SLC15A2.
- H+ [cytosol] + Valyl-Leucyl-Phenylalanine [cytosol] → H+ [extracellular] + Valyl-Leucyl-Phenylalanine [extracellular]. Transport of ValLeuPhe, Extracellular (reversible), encoded by SLC15A1 or SLC15A2.
- H+ [extracellular] + Valyl-Lysyl-Tyrosine [extracellular] → H+ [cytosol] + Valyl-Lysyl-Tyrosine [cytosol]. Transport of ValLystyr, Extracellular, encoded by SLC15A1 or SLC15A2.
- H+ [cytosol] + Valyl-Lysyl-Tyrosine [cytosol] → H+ [extracellular] + Valyl-Lysyl-Tyrosine [extracellular]. Transport of ValLystyr, Extracellular (reversible), encoded by SLC15A1 or SLC15A2.
- H+ [extracellular] + Valyl-Phenylalanyl-Arginine [extracellular] → H+ [cytosol] + Valyl-Phenylalanyl-Arginine [cytosol]. Transport of ValPheArg, Extracellular, encoded by SLC15A1 or SLC15A2.
- H+ [cytosol] + Valyl-Phenylalanyl-Arginine [cytosol] → H+ [extracellular] + Valyl-Phenylalanyl-Arginine [extracellular]. Transport of ValPheArg, Extracellular (reversible), encoded by SLC15A1 or SLC15A2.
- H+ [extracellular] + Valyl-Prolyl-Tryptophan [extracellular] → H+ [cytosol] + Valyl-Prolyl-Tryptophan [cytosol]. Transport of ValProTrp, Extracellular, encoded by SLC15A1 or SLC15A2.
- H+ [cytosol] + Valyl-Prolyl-Tryptophan [cytosol] → H+ [extracellular] + Valyl-Prolyl-Tryptophan [extracellular]. Transport of ValProTrp, Extracellular (reversible), encoded by SLC15A1 or SLC15A2.
- H+ [extracellular] + Valyl-Seryl-Arginine [extracellular] → H+ [cytosol] + Valyl-Seryl-Arginine [cytosol]. Transport of ValSerArg, Extracellular, encoded by SLC15A1 or SLC15A2.
- H+ [cytosol] + Valyl-Seryl-Arginine [cytosol] → H+ [extracellular] + Valyl-Seryl-Arginine [extracellular]. Transport of ValSerArg, Extracellular (reversible), encoded by SLC15A1 or SLC15A2.
- H+ [extracellular] + Valyl-Tryptophanyl-Phenylalanine [extracellular] → H+ [cytosol] + Valyl-Tryptophanyl-Phenylalanine [cytosol]. Transport of ValTrpPhe, Extracellular, encoded by SLC15A1 or SLC15A2.
- H+ [cytosol] + Valyl-Tryptophanyl-Phenylalanine [cytosol] → H+ [extracellular] + Valyl-Tryptophanyl-Phenylalanine [extracellular]. Transport of ValTrpPhe, Extracellular (reversible), encoded by SLC15A1 or SLC15A2.
- H+ [extracellular] + Valyl-Tryptophanyl-Valine [extracellular] → H+ [cytosol] + Valyl-Tryptophanyl-Valine [cytosol]. Transport of ValTrpVal, Extracellular, encoded by SLC15A1 or SLC15A2.
- H+ [cytosol] + Valyl-Tryptophanyl-Valine [cytosol] → H+ [extracellular] + Valyl-Tryptophanyl-Valine [extracellular]. Transport of ValTrpVal, Extracellular (reversible), encoded by SLC15A1 or SLC15A2.
- H+ [extracellular] + Valyl-Valine [extracellular] → H+ [cytosol] + Valyl-Valine [cytosol]. Transport of ValVal, Extracellular, encoded by SLC15A1 or SLC15A2.
- H+ [cytosol] + Valyl-Valine [cytosol] → H+ [extracellular] + Valyl-Valine [extracellular]. Transport of ValVal, Extracellular (reversible), encoded by SLC15A1 or SLC15A2.
- H+ [extracellular] + Tryptophanyl-Glycyl-Aspartate [extracellular] → H+ [cytosol] + Tryptophanyl-Glycyl-Aspartate [cytosol]. Transport of TrpGlyAsp, Extracellular, encoded by SLC15A1 or SLC15A2.
- H+ [cytosol] + Tryptophanyl-Glycyl-Aspartate [cytosol] → H+ [extracellular] + Tryptophanyl-Glycyl-Aspartate [extracellular]. Transport of TrpGlyAsp, Extracellular (reversible), encoded by SLC15A1 or SLC15A2.
- 1-Gamma-Linolenoyl-Cholesterol, Cholesterol-Ester (18:3, Delta 6, 9, 12) [extracellular] → 1-Gamma-Linolenoyl-Cholesterol, Cholesterol-Ester (18:3, Delta 6, 9, 12) [cytosol]. Transport of 1-Gamma-Linolenoyl-Cholesterol, Cholesterol-Ester (18:3, Delta 6, 9, 12), no gene assigned.
- 1-Gamma-Linolenoyl-Cholesterol, Cholesterol-Ester (18:3, Delta 6, 9, 12) [cytosol] → 1-Gamma-Linolenoyl-Cholesterol, Cholesterol-Ester (18:3, Delta 6, 9, 12) [lysosome]. Intracellular Transport of 1-Gamma-Linolenoyl-Cholesterol, Cholesterol-Ester (18:3, Delta 6, 9, 12), no gene assigned.
- 1-Gamma-Linolenoyl-Cholesterol, Cholesterol-Ester (18:3, Delta 6, 9, 12) [lysosome] → 1-Gamma-Linolenoyl-Cholesterol, Cholesterol-Ester (18:3, Delta 6, 9, 12) [cytosol]. Intracellular Transport of 1-Gamma-Linolenoyl-Cholesterol, Cholesterol-Ester (18:3, Delta 6, 9, 12) (reversible), no gene assigned.
- 1-Gamma-Linolenoyl-Cholesterol, Cholesterol-Ester (18:3, Delta 6, 9, 12) [cytosol] → 1-Gamma-Linolenoyl-Cholesterol, Cholesterol-Ester (18:3, Delta 6, 9, 12) [extracellular]. Transport of 1-Gamma-Linolenoyl-Cholesterol, Cholesterol-Ester (18:3, Delta 6, 9, 12) (reversible), no gene assigned.
- 1-Linoleoyl-Cholesterol, Cholesterol-Ester (18:2, Delta 9, 12) [extracellular] → 1-Linoleoyl-Cholesterol, Cholesterol-Ester (18:2, Delta 9, 12) [cytosol]. Transport of 1-Gamma-Linolenoyl-Cholesterol, Cholesterol-Ester (18:2, Delta 9, 12), no gene assigned.
- 1-Linoleoyl-Cholesterol, Cholesterol-Ester (18:2, Delta 9, 12) [cytosol] → 1-Linoleoyl-Cholesterol, Cholesterol-Ester (18:2, Delta 9, 12) [lysosome]. Intracellular Transport of 1-Linoleoyl-Cholesterol, Cholesterol-Ester (18:2, Delta 9, 12), no gene assigned.
- 1-Linoleoyl-Cholesterol, Cholesterol-Ester (18:2, Delta 9, 12) [lysosome] → 1-Linoleoyl-Cholesterol, Cholesterol-Ester (18:2, Delta 9, 12) [cytosol]. Intracellular Transport of 1-Linoleoyl-Cholesterol, Cholesterol-Ester (18:2, Delta 9, 12) (reversible), no gene assigned.
- 1-Linoleoyl-Cholesterol, Cholesterol-Ester (18:2, Delta 9, 12) [cytosol] → 1-Linoleoyl-Cholesterol, Cholesterol-Ester (18:2, Delta 9, 12) [extracellular]. Transport of 1-Gamma-Linolenoyl-Cholesterol, Cholesterol-Ester (18:2, Delta 9, 12) (reversible), no gene assigned.
- 1-Vaccenoyl-Cholesterol, Cholesterol-Ester (18:1, Delta 11) [extracellular] → 1-Vaccenoyl-Cholesterol, Cholesterol-Ester (18:1, Delta 11) [cytosol]. Transport of 1-Vaccenoyl-Cholesterol, Cholesterol-Ester (18:1, Delta 11), no gene assigned.
- 1-Vaccenoyl-Cholesterol, Cholesterol-Ester (18:1, Delta 11) [cytosol] → 1-Vaccenoyl-Cholesterol, Cholesterol-Ester (18:1, Delta 11) [lysosome]. Intracellular Transport of 1-Vaccenoyl-Cholesterol, Cholesterol-Ester (18:1, Delta 11), no gene assigned.
- 1-Vaccenoyl-Cholesterol, Cholesterol-Ester (18:1, Delta 11) [lysosome] → 1-Vaccenoyl-Cholesterol, Cholesterol-Ester (18:1, Delta 11) [cytosol]. Intracellular Transport of 1-Vaccenoyl-Cholesterol, Cholesterol-Ester (18:1, Delta 11) (reversible), no gene assigned.
- 1-Vaccenoyl-Cholesterol, Cholesterol-Ester (18:1, Delta 11) [cytosol] → 1-Vaccenoyl-Cholesterol, Cholesterol-Ester (18:1, Delta 11) [extracellular]. Transport of 1-Vaccenoyl-Cholesterol, Cholesterol-Ester (18:1, Delta 11) (reversible), no gene assigned.
- 1-Timnodnoyl-Cholesterol, Cholesterol-Ester (20:5, Delta 5,8,11,14,17) [extracellular] → 1-Timnodnoyl-Cholesterol, Cholesterol-Ester (20:5, Delta 5,8,11,14,17) [cytosol]. Transport of 1-Timnodnoyl-Cholesterol, Cholesterol-Ester (20:5, Delta 5, 8, 11, 14, 17), no gene assigned.
- 1-Timnodnoyl-Cholesterol, Cholesterol-Ester (20:5, Delta 5,8,11,14,17) [cytosol] → 1-Timnodnoyl-Cholesterol, Cholesterol-Ester (20:5, Delta 5,8,11,14,17) [lysosome]. Intracellular Transport of 1-Timnodnoyl-Cholesterol, Cholesterol-Ester (20:5, Delta 5, 8, 11, 14, 17), no gene assigned.
- 1-Timnodnoyl-Cholesterol, Cholesterol-Ester (20:5, Delta 5,8,11,14,17) [lysosome] → 1-Timnodnoyl-Cholesterol, Cholesterol-Ester (20:5, Delta 5,8,11,14,17) [cytosol]. Intracellular Transport of 1-Timnodnoyl-Cholesterol, Cholesterol-Ester (20:5, Delta 5, 8, 11, 14, 17) (reversible), no gene assigned.
- 1-Timnodnoyl-Cholesterol, Cholesterol-Ester (20:5, Delta 5,8,11,14,17) [cytosol] → 1-Timnodnoyl-Cholesterol, Cholesterol-Ester (20:5, Delta 5,8,11,14,17) [extracellular]. Transport of 1-Timnodnoyl-Cholesterol, Cholesterol-Ester (20:5, Delta 5, 8, 11, 14, 17) (reversible), no gene assigned.
- Cholesteryl Arachidonate, Cholesterol-Ester (20:4, Delta 5,8,11,14) [extracellular] → Cholesteryl Arachidonate, Cholesterol-Ester (20:4, Delta 5,8,11,14) [cytosol]. Transport of Cholesteryl Arachidonate, Cholesterol-Ester (20:4, Delta 5, 8, 11, 14), no gene assigned.
- Cholesteryl Arachidonate, Cholesterol-Ester (20:4, Delta 5,8,11,14) [cytosol] → Cholesteryl Arachidonate, Cholesterol-Ester (20:4, Delta 5,8,11,14) [lysosome]. Intracellular Transport of Cholesteryl Arachidonate, Cholesterol-Ester (20:4, Delta 5, 8, 11, 14), no gene assigned.
- Cholesteryl Arachidonate, Cholesterol-Ester (20:4, Delta 5,8,11,14) [lysosome] → Cholesteryl Arachidonate, Cholesterol-Ester (20:4, Delta 5,8,11,14) [cytosol]. Intracellular Transport of Cholesteryl Arachidonate, Cholesterol-Ester (20:4, Delta 5, 8, 11, 14) (reversible), no gene assigned.
- Cholesteryl Arachidonate, Cholesterol-Ester (20:4, Delta 5,8,11,14) [cytosol] → Cholesteryl Arachidonate, Cholesterol-Ester (20:4, Delta 5,8,11,14) [extracellular]. Transport of Cholesteryl Arachidonate, Cholesterol-Ester (20:4, Delta 5, 8, 11, 14) (reversible), no gene assigned.
- Cholesteryl Docosahexanoate, Cholesterol-Ester (22:6, Delta 4,7,10,13,16,19) [extracellular] → Cholesteryl Docosahexanoate, Cholesterol-Ester (22:6, Delta 4,7,10,13,16,19) [cytosol]. Transport of Cholesteryl Docosahexanoate, Cholesterol-Ester (22:6, Delta 4, 7, 10, 13, 16, 19), no gene assigned.
- Cholesteryl Docosahexanoate, Cholesterol-Ester (22:6, Delta 4,7,10,13,16,19) [cytosol] → Cholesteryl Docosahexanoate, Cholesterol-Ester (22:6, Delta 4,7,10,13,16,19) [lysosome]. Intracellular Transport of Cholesteryl Docosahexanoate, Cholesterol-Ester (22:6, Delta 4, 7, 10, 13, 16, 19), no gene assigned.
- Cholesteryl Docosahexanoate, Cholesterol-Ester (22:6, Delta 4,7,10,13,16,19) [lysosome] → Cholesteryl Docosahexanoate, Cholesterol-Ester (22:6, Delta 4,7,10,13,16,19) [cytosol]. Intracellular Transport of Cholesteryl Docosahexanoate, Cholesterol-Ester (22:6, Delta 4, 7, 10, 13, 16, 19) (reversible), no gene assigned.
- Cholesteryl Docosahexanoate, Cholesterol-Ester (22:6, Delta 4,7,10,13,16,19) [cytosol] → Cholesteryl Docosahexanoate, Cholesterol-Ester (22:6, Delta 4,7,10,13,16,19) [extracellular]. Transport of Cholesteryl Docosahexanoate, Cholesterol-Ester (22:6, Delta 4, 7, 10, 13, 16, 19) (reversible), no gene assigned.
- Succinyl Carnitine [extracellular] → Succinyl Carnitine [cytosol]. Transport of Succinyl Carnitine, no gene assigned.
- Succinyl Carnitine [cytosol] → Succinyl Carnitine [extracellular]. Transport of Succinyl Carnitine (reversible), no gene assigned.
- glycogenin G4G4 [cytosol] → glycogenin G4G4 [extracellular]. Transport of Phosphorylase-Limit Dextrin, no gene assigned.
- glycogenin G4G4 [extracellular] → glycogenin G4G4 [cytosol]. Transport of Phosphorylase-Limit Dextrin (reversible), no gene assigned.
- 3alpha,7alpha,12alpha-trihydroxy-5beta-cholestanate [cytosol] + ATP [cytosol] + H2O [cytosol] → ADP [cytosol] + H+ [cytosol] + Pi [cytosol] + 3alpha,7alpha,12alpha-trihydroxy-5beta-cholestanate [extracellular]. Transport of 3Alpha, 7Alpha, 12Alpha-Trihydroxy-5Beta-Cholestanoate, Active Transport, encoded by ABCB11 or ABCC3 or ABCC11.
- Na+ [extracellular] + 3alpha,7alpha,12alpha-trihydroxy-5beta-cholestanate [extracellular] → 3alpha,7alpha,12alpha-trihydroxy-5beta-cholestanate [cytosol] + Na+ [cytosol]. Transport of 3Alpha, 7Alpha, 12Alpha-Trihydroxy-5Beta-Cholestanoate, Sodium Symport (reversible), encoded by SLC10A1.
- 3alpha,7alpha,12alpha-trihydroxy-5beta-cholestanate [cytosol] + Na+ [cytosol] → Na+ [extracellular] + 3alpha,7alpha,12alpha-trihydroxy-5beta-cholestanate [extracellular]. Transport of 3Alpha, 7Alpha, 12Alpha-Trihydroxy-5Beta-Cholestanoate, Sodium Symport, encoded by SLC10A1.
- 3alpha,7alpha,12alpha-trihydroxy-5beta-cholestanate → pmet_HMR_1619 in the cytosol. (arm), encoded by SLC27A5 or SLC27A2.
- pmet_HMR_1619 [cytosol] + 0.00017815 prot_Q9Y2P5 [extracellular] → 3alpha,7alpha,12alpha-trihydroxy-5beta-cholestanate [endoplasmic reticulum]. (No1), encoded by SLC27A5.
- 3alpha,7alpha,12alpha-trihydroxy-5beta-cholestanate → pmet_HMR_1619_REV in the endoplasmic reticulum. (reversible) (arm), encoded by SLC27A5 or SLC27A2.
- 0.00017815 prot_Q9Y2P5 [extracellular] + pmet_HMR_1619_REV [endoplasmic reticulum] → 3alpha,7alpha,12alpha-trihydroxy-5beta-cholestanate [cytosol]. (reversible) (No1), encoded by SLC27A5.
- 3alpha,7alpha,12alpha-trihydroxy-5beta-cholestanate → pmet_HMR_1620 in the cytosol. (arm), encoded by SLC27A5 or SLC27A2.
- 0.00017815 prot_Q9Y2P5 [extracellular] + pmet_HMR_1620 [cytosol] → 3alpha,7alpha,12alpha-trihydroxy-5beta-cholestanate [mitochondria]. (No1), encoded by SLC27A5.
- 3alpha,7alpha,12alpha-trihydroxy-5beta-cholestanate → pmet_HMR_1620_REV in the mitochondria. (reversible) (arm), encoded by SLC27A5 or SLC27A2.
- 0.00017815 prot_Q9Y2P5 [extracellular] + pmet_HMR_1620_REV [mitochondria] → 3alpha,7alpha,12alpha-trihydroxy-5beta-cholestanate [cytosol]. (reversible) (No1), encoded by SLC27A5.
- 0.00023148 prot_O14975 [extracellular] + pmet_HMR_1620_REV [mitochondria] → 3alpha,7alpha,12alpha-trihydroxy-5beta-cholestanate [cytosol]. (reversible) (No2), encoded by SLC27A2.
- 0.00023148 prot_O14975 [extracellular] + pmet_HMR_1620 [cytosol] → 3alpha,7alpha,12alpha-trihydroxy-5beta-cholestanate [mitochondria]. (No2), encoded by SLC27A2.
- 0.00023148 prot_O14975 [extracellular] + pmet_HMR_1619_REV [endoplasmic reticulum] → 3alpha,7alpha,12alpha-trihydroxy-5beta-cholestanate [cytosol]. (reversible) (No2), encoded by SLC27A2.
- 0.00023148 prot_O14975 [extracellular] + pmet_HMR_1619 [cytosol] → 3alpha,7alpha,12alpha-trihydroxy-5beta-cholestanate [endoplasmic reticulum]. (No2), encoded by SLC27A2.
- 5beta-cholestane-3alpha,7alpha,26-triol [cytosol] + ATP [cytosol] + H2O [cytosol] → ADP [cytosol] + H+ [cytosol] + Pi [cytosol] + 5beta-cholestane-3alpha,7alpha,26-triol [extracellular]. Transport of 5Beta-Cholestane-3Alpha, 7Alpha, 26-Triol, Active Transport, encoded by ABCB11 or ABCC3 or ABCC11.
- Na+ [extracellular] + 5beta-cholestane-3alpha,7alpha,26-triol [extracellular] → 5beta-cholestane-3alpha,7alpha,26-triol [cytosol] + Na+ [cytosol]. Transport of 5Beta-Cholestane-3Alpha, 7Alpha, 26-Triol, Sodium Symport (reversible), encoded by SLC10A1.
- 5beta-cholestane-3alpha,7alpha,26-triol [cytosol] + Na+ [cytosol] → Na+ [extracellular] + 5beta-cholestane-3alpha,7alpha,26-triol [extracellular]. Transport of 5Beta-Cholestane-3Alpha, 7Alpha, 26-Triol, Sodium Symport, encoded by SLC10A1.
- 7alpha-hydroxycholest-4-en-3-one [cytosol] + ATP [cytosol] + H2O [cytosol] → ADP [cytosol] + H+ [cytosol] + Pi [cytosol] + 7alpha-hydroxycholest-4-en-3-one [extracellular]. Transport of 7Alpha-Hydroxycholest-4-En-3-One, Active Transport, encoded by ABCB11 or ABCC3 or ABCC11.
- Na+ [extracellular] + 7alpha-hydroxycholest-4-en-3-one [extracellular] → 7alpha-hydroxycholest-4-en-3-one [cytosol] + Na+ [cytosol]. Transport of 7Alpha-Hydroxycholest-4-En-3-One, Sodium Symport (reversible), encoded by SLC10A1.
- 7alpha-hydroxycholest-4-en-3-one [cytosol] + Na+ [cytosol] → Na+ [extracellular] + 7alpha-hydroxycholest-4-en-3-one [extracellular]. Transport of 7Alpha-Hydroxycholest-4-En-3-One, Sodium Symport, encoded by SLC10A1.
- ATP [cytosol] + H2O [cytosol] + 7-Ketolithocholate [cytosol] → ADP [cytosol] + H+ [cytosol] + Pi [cytosol] + 7-Ketolithocholate [extracellular]. Transport of 7-Ketolithocholate, Active Transport, encoded by ABCB11 or ABCC3 or ABCC11.
- Na+ [extracellular] + 7-Ketolithocholate [extracellular] → Na+ [cytosol] + 7-Ketolithocholate [cytosol]. Transport of 7-Ketolithocholate, Sodium Symport (reversible), encoded by SLC10A1.
- Na+ [cytosol] + 7-Ketolithocholate [cytosol] → Na+ [extracellular] + 7-Ketolithocholate [extracellular]. Transport of 7-Ketolithocholate, Sodium Symport, encoded by SLC10A1.
- H+ [extracellular] + phenylpyruvate [extracellular] → H+ [cytosol] + phenylpyruvate [cytosol]. Transport of Phenylpyruvate via Proton Symport, encoded by SLC16A7 or SLC16A3 or SLC16A1.
- H+ [cytosol] + phenylpyruvate [cytosol] → H+ [extracellular] + phenylpyruvate [extracellular]. Transport of Phenylpyruvate via Proton Symport (reversible), encoded by SLC16A7 or SLC16A3 or SLC16A1.
- H+ [cytosol] + phenylpyruvate [cytosol] → H+ [mitochondria] + phenylpyruvate [mitochondria]. Transport of Phenylpyruvate via Proton Symport, Mitochondrial (reversible), encoded by MPC1 or MPC2.
- H+ [mitochondria] + phenylpyruvate [mitochondria] → H+ [cytosol] + phenylpyruvate [cytosol]. Transport of Phenylpyruvate via Proton Symport, Mitochondrial, encoded by MPC1 or MPC2.
- 2-Linoleoylglycerophosphocholine [extracellular] → 2-Linoleoylglycerophosphocholine [cytosol]. Transport of 2-Linoleoylglycerophosphocholine, Vescicular, no gene assigned.
- ATP + H2O + 2-Linoleoylglycerophosphocholine → pmet_PCHOL2LINL_HSABCt in the cytosol. Transport of 2-Linoleoylglycerophosphocholine (arm), encoded by ABCB4 or ATP8B1 or ATP8B2 or ABCA1 or ATP10A.
- 9.4162e-05 prot_P21439 [extracellular] + pmet_PCHOL2LINL_HSABCt [cytosol] → ADP [cytosol] + H+ [cytosol] + Pi [cytosol] + 2-Linoleoylglycerophosphocholine [extracellular]. Transport of 2-Linoleoylglycerophosphocholine (No1), encoded by ABCB4.
- 2.1786e-06 prot_O43520 [extracellular] + pmet_PCHOL2LINL_HSABCt [cytosol] → ADP [cytosol] + H+ [cytosol] + Pi [cytosol] + 2-Linoleoylglycerophosphocholine [extracellular]. Transport of 2-Linoleoylglycerophosphocholine (No2), encoded by ATP8B1.
- 2.1786e-06 prot_P98198 [extracellular] + pmet_PCHOL2LINL_HSABCt [cytosol] → ADP [cytosol] + H+ [cytosol] + Pi [cytosol] + 2-Linoleoylglycerophosphocholine [extracellular]. Transport of 2-Linoleoylglycerophosphocholine (No3), encoded by ATP8B2.
- 9.4162e-05 prot_O95477 [extracellular] + pmet_PCHOL2LINL_HSABCt [cytosol] → ADP [cytosol] + H+ [cytosol] + Pi [cytosol] + 2-Linoleoylglycerophosphocholine [extracellular]. Transport of 2-Linoleoylglycerophosphocholine (No4), encoded by ABCA1.
- 2.1786e-06 prot_O60312 [extracellular] + pmet_PCHOL2LINL_HSABCt [cytosol] → ADP [cytosol] + H+ [cytosol] + Pi [cytosol] + 2-Linoleoylglycerophosphocholine [extracellular]. Transport of 2-Linoleoylglycerophosphocholine (No5), encoded by ATP10A.
- 2-Oleoylglycerophosphocholine [extracellular] → 2-Oleoylglycerophosphocholine [cytosol]. Transport of 2-Oleoylglycerophosphocholine, Vescicular, no gene assigned.
- ATP + H2O + 2-Oleoylglycerophosphocholine → pmet_PCHOL2OLE_HSABCt in the cytosol. Transport of 2-Oleoylglycerophosphocholine (arm), encoded by ABCB4 or ATP8B1 or ATP8B2 or ABCA1 or ATP10A.
- 9.4162e-05 prot_P21439 [extracellular] + pmet_PCHOL2OLE_HSABCt [cytosol] → ADP [cytosol] + H+ [cytosol] + Pi [cytosol] + 2-Oleoylglycerophosphocholine [extracellular]. Transport of 2-Oleoylglycerophosphocholine (No1), encoded by ABCB4.
- 2.1786e-06 prot_O43520 [extracellular] + pmet_PCHOL2OLE_HSABCt [cytosol] → ADP [cytosol] + H+ [cytosol] + Pi [cytosol] + 2-Oleoylglycerophosphocholine [extracellular]. Transport of 2-Oleoylglycerophosphocholine (No2), encoded by ATP8B1.
- 2.1786e-06 prot_P98198 [extracellular] + pmet_PCHOL2OLE_HSABCt [cytosol] → ADP [cytosol] + H+ [cytosol] + Pi [cytosol] + 2-Oleoylglycerophosphocholine [extracellular]. Transport of 2-Oleoylglycerophosphocholine (No3), encoded by ATP8B2.
- 9.4162e-05 prot_O95477 [extracellular] + pmet_PCHOL2OLE_HSABCt [cytosol] → ADP [cytosol] + H+ [cytosol] + Pi [cytosol] + 2-Oleoylglycerophosphocholine [extracellular]. Transport of 2-Oleoylglycerophosphocholine (No4), encoded by ABCA1.
- 2.1786e-06 prot_O60312 [extracellular] + pmet_PCHOL2OLE_HSABCt [cytosol] → ADP [cytosol] + H+ [cytosol] + Pi [cytosol] + 2-Oleoylglycerophosphocholine [extracellular]. Transport of 2-Oleoylglycerophosphocholine (No5), encoded by ATP10A.
- 2-Stearoylglycerophosphocholine [extracellular] → 2-Stearoylglycerophosphocholine [cytosol]. Transport of 2-Stearoylglycerophosphocholine, Vescicular, no gene assigned.
- ATP + H2O + 2-Stearoylglycerophosphocholine → pmet_PCHOL2STE_HSABCt in the cytosol. Transport of 2-Stearoylglycerophosphocholine (arm), encoded by ABCB4 or ATP8B1 or ATP8B2 or ABCA1 or ATP10A.
- 9.4162e-05 prot_P21439 [extracellular] + pmet_PCHOL2STE_HSABCt [cytosol] → ADP [cytosol] + H+ [cytosol] + Pi [cytosol] + 2-Stearoylglycerophosphocholine [extracellular]. Transport of 2-Stearoylglycerophosphocholine (No1), encoded by ABCB4.
- 2.1786e-06 prot_O43520 [extracellular] + pmet_PCHOL2STE_HSABCt [cytosol] → ADP [cytosol] + H+ [cytosol] + Pi [cytosol] + 2-Stearoylglycerophosphocholine [extracellular]. Transport of 2-Stearoylglycerophosphocholine (No2), encoded by ATP8B1.
- 2.1786e-06 prot_P98198 [extracellular] + pmet_PCHOL2STE_HSABCt [cytosol] → ADP [cytosol] + H+ [cytosol] + Pi [cytosol] + 2-Stearoylglycerophosphocholine [extracellular]. Transport of 2-Stearoylglycerophosphocholine (No3), encoded by ATP8B2.
- 9.4162e-05 prot_O95477 [extracellular] + pmet_PCHOL2STE_HSABCt [cytosol] → ADP [cytosol] + H+ [cytosol] + Pi [cytosol] + 2-Stearoylglycerophosphocholine [extracellular]. Transport of 2-Stearoylglycerophosphocholine (No4), encoded by ABCA1.
- 2.1786e-06 prot_O60312 [extracellular] + pmet_PCHOL2STE_HSABCt [cytosol] → ADP [cytosol] + H+ [cytosol] + Pi [cytosol] + 2-Stearoylglycerophosphocholine [extracellular]. Transport of 2-Stearoylglycerophosphocholine (No5), encoded by ATP10A.
- 1-Arachidonoyl-Glycero-3-Phosphocholine [extracellular] → 1-Arachidonoyl-Glycero-3-Phosphocholine [cytosol]. Transport of 1-Arachidonoyl-Glycero-3-Phosphocholine, Vescicular, no gene assigned.
- ATP + H2O + 1-Arachidonoyl-Glycero-3-Phosphocholine → pmet_PCHOLAR_HSABCt in the cytosol. Transport of 1-Arachidonoyl-Glycero-3-Phosphocholine (arm), encoded by ABCB4 or ATP8B1 or ATP8B2 or ABCA1 or ATP10A.
- 9.4162e-05 prot_P21439 [extracellular] + pmet_PCHOLAR_HSABCt [cytosol] → ADP [cytosol] + H+ [cytosol] + Pi [cytosol] + 1-Arachidonoyl-Glycero-3-Phosphocholine [extracellular]. Transport of 1-Arachidonoyl-Glycero-3-Phosphocholine (No1), encoded by ABCB4.
- 2.1786e-06 prot_O43520 [extracellular] + pmet_PCHOLAR_HSABCt [cytosol] → ADP [cytosol] + H+ [cytosol] + Pi [cytosol] + 1-Arachidonoyl-Glycero-3-Phosphocholine [extracellular]. Transport of 1-Arachidonoyl-Glycero-3-Phosphocholine (No2), encoded by ATP8B1.
- 2.1786e-06 prot_P98198 [extracellular] + pmet_PCHOLAR_HSABCt [cytosol] → ADP [cytosol] + H+ [cytosol] + Pi [cytosol] + 1-Arachidonoyl-Glycero-3-Phosphocholine [extracellular]. Transport of 1-Arachidonoyl-Glycero-3-Phosphocholine (No3), encoded by ATP8B2.
- 9.4162e-05 prot_O95477 [extracellular] + pmet_PCHOLAR_HSABCt [cytosol] → ADP [cytosol] + H+ [cytosol] + Pi [cytosol] + 1-Arachidonoyl-Glycero-3-Phosphocholine [extracellular]. Transport of 1-Arachidonoyl-Glycero-3-Phosphocholine (No4), encoded by ABCA1.
- 2.1786e-06 prot_O60312 [extracellular] + pmet_PCHOLAR_HSABCt [cytosol] → ADP [cytosol] + H+ [cytosol] + Pi [cytosol] + 1-Arachidonoyl-Glycero-3-Phosphocholine [extracellular]. Transport of 1-Arachidonoyl-Glycero-3-Phosphocholine (No5), encoded by ATP10A.
- 1-Docosahexaenoylglycerophosphocholine [extracellular] → 1-Docosahexaenoylglycerophosphocholine [cytosol]. Transport of 1-Docosahexaenoylglycerophosphocholine, Vescicular, no gene assigned.
- ATP + H2O + 1-Docosahexaenoylglycerophosphocholine → pmet_PCHOLDOC_HSABCt in the cytosol. Transport of 1-Docosahexaenoylglycerophosphocholine (arm), encoded by ABCB4 or ATP8B1 or ATP8B2 or ABCA1 or ATP10A.
- 9.4162e-05 prot_P21439 [extracellular] + pmet_PCHOLDOC_HSABCt [cytosol] → ADP [cytosol] + H+ [cytosol] + Pi [cytosol] + 1-Docosahexaenoylglycerophosphocholine [extracellular]. Transport of 1-Docosahexaenoylglycerophosphocholine (No1), encoded by ABCB4.
- 2.1786e-06 prot_O43520 [extracellular] + pmet_PCHOLDOC_HSABCt [cytosol] → ADP [cytosol] + H+ [cytosol] + Pi [cytosol] + 1-Docosahexaenoylglycerophosphocholine [extracellular]. Transport of 1-Docosahexaenoylglycerophosphocholine (No2), encoded by ATP8B1.
- 2.1786e-06 prot_P98198 [extracellular] + pmet_PCHOLDOC_HSABCt [cytosol] → ADP [cytosol] + H+ [cytosol] + Pi [cytosol] + 1-Docosahexaenoylglycerophosphocholine [extracellular]. Transport of 1-Docosahexaenoylglycerophosphocholine (No3), encoded by ATP8B2.
- 9.4162e-05 prot_O95477 [extracellular] + pmet_PCHOLDOC_HSABCt [cytosol] → ADP [cytosol] + H+ [cytosol] + Pi [cytosol] + 1-Docosahexaenoylglycerophosphocholine [extracellular]. Transport of 1-Docosahexaenoylglycerophosphocholine (No4), encoded by ABCA1.
- 2.1786e-06 prot_O60312 [extracellular] + pmet_PCHOLDOC_HSABCt [cytosol] → ADP [cytosol] + H+ [cytosol] + Pi [cytosol] + 1-Docosahexaenoylglycerophosphocholine [extracellular]. Transport of 1-Docosahexaenoylglycerophosphocholine (No5), encoded by ATP10A.
- 1-Eicosadienoylglycerophosphocholine (Delta 11,14) [extracellular] → 1-Eicosadienoylglycerophosphocholine (Delta 11,14) [cytosol]. Transport of 1-Eicosadienoylglycerophosphocholine (Delta 11, 14), Vescicular, no gene assigned.
- ATP + H2O + 1-Eicosadienoylglycerophosphocholine (Delta 11,14) → pmet_PCHOLEIC_HSABCt in the cytosol. Transport of 1-Eicosadienoylglycerophosphocholine (Delta 11, 14) (arm), encoded by ABCB4 or ATP8B1 or ATP8B2 or ABCA1 or ATP10A.
- 9.4162e-05 prot_P21439 [extracellular] + pmet_PCHOLEIC_HSABCt [cytosol] → ADP [cytosol] + H+ [cytosol] + Pi [cytosol] + 1-Eicosadienoylglycerophosphocholine (Delta 11,14) [extracellular]. Transport of 1-Eicosadienoylglycerophosphocholine (Delta 11, 14) (No1), encoded by ABCB4.
- 2.1786e-06 prot_O43520 [extracellular] + pmet_PCHOLEIC_HSABCt [cytosol] → ADP [cytosol] + H+ [cytosol] + Pi [cytosol] + 1-Eicosadienoylglycerophosphocholine (Delta 11,14) [extracellular]. Transport of 1-Eicosadienoylglycerophosphocholine (Delta 11, 14) (No2), encoded by ATP8B1.
- 2.1786e-06 prot_P98198 [extracellular] + pmet_PCHOLEIC_HSABCt [cytosol] → ADP [cytosol] + H+ [cytosol] + Pi [cytosol] + 1-Eicosadienoylglycerophosphocholine (Delta 11,14) [extracellular]. Transport of 1-Eicosadienoylglycerophosphocholine (Delta 11, 14) (No3), encoded by ATP8B2.
- 9.4162e-05 prot_O95477 [extracellular] + pmet_PCHOLEIC_HSABCt [cytosol] → ADP [cytosol] + H+ [cytosol] + Pi [cytosol] + 1-Eicosadienoylglycerophosphocholine (Delta 11,14) [extracellular]. Transport of 1-Eicosadienoylglycerophosphocholine (Delta 11, 14) (No4), encoded by ABCA1.
- 2.1786e-06 prot_O60312 [extracellular] + pmet_PCHOLEIC_HSABCt [cytosol] → ADP [cytosol] + H+ [cytosol] + Pi [cytosol] + 1-Eicosadienoylglycerophosphocholine (Delta 11,14) [extracellular]. Transport of 1-Eicosadienoylglycerophosphocholine (Delta 11, 14) (No5), encoded by ATP10A.
- 1-Eicosatrienoylglycerophosphocholine (Delta 11, 14, 17) [extracellular] → 1-Eicosatrienoylglycerophosphocholine (Delta 11, 14, 17) [cytosol]. Transport of 1-Eicosatrienoylglycerophosphocholine (Delta 11, 14, 17), Vescicular, no gene assigned.
- ATP + H2O + 1-Eicosatrienoylglycerophosphocholine (Delta 11, 14, 17) → pmet_PCHOLET_HSABCt in the cytosol. Transport of 1-Eicosatrienoylglycerophosphocholine (Delta 11, 14, 17) (arm), encoded by ABCB4 or ATP8B1 or ATP8B2 or ABCA1 or ATP10A.
- 9.4162e-05 prot_P21439 [extracellular] + pmet_PCHOLET_HSABCt [cytosol] → ADP [cytosol] + H+ [cytosol] + Pi [cytosol] + 1-Eicosatrienoylglycerophosphocholine (Delta 11, 14, 17) [extracellular]. Transport of 1-Eicosatrienoylglycerophosphocholine (Delta 11, 14, 17) (No1), encoded by ABCB4.
- 2.1786e-06 prot_O43520 [extracellular] + pmet_PCHOLET_HSABCt [cytosol] → ADP [cytosol] + H+ [cytosol] + Pi [cytosol] + 1-Eicosatrienoylglycerophosphocholine (Delta 11, 14, 17) [extracellular]. Transport of 1-Eicosatrienoylglycerophosphocholine (Delta 11, 14, 17) (No2), encoded by ATP8B1.
- 2.1786e-06 prot_P98198 [extracellular] + pmet_PCHOLET_HSABCt [cytosol] → ADP [cytosol] + H+ [cytosol] + Pi [cytosol] + 1-Eicosatrienoylglycerophosphocholine (Delta 11, 14, 17) [extracellular]. Transport of 1-Eicosatrienoylglycerophosphocholine (Delta 11, 14, 17) (No3), encoded by ATP8B2.
- 9.4162e-05 prot_O95477 [extracellular] + pmet_PCHOLET_HSABCt [cytosol] → ADP [cytosol] + H+ [cytosol] + Pi [cytosol] + 1-Eicosatrienoylglycerophosphocholine (Delta 11, 14, 17) [extracellular]. Transport of 1-Eicosatrienoylglycerophosphocholine (Delta 11, 14, 17) (No4), encoded by ABCA1.
- 2.1786e-06 prot_O60312 [extracellular] + pmet_PCHOLET_HSABCt [cytosol] → ADP [cytosol] + H+ [cytosol] + Pi [cytosol] + 1-Eicosatrienoylglycerophosphocholine (Delta 11, 14, 17) [extracellular]. Transport of 1-Eicosatrienoylglycerophosphocholine (Delta 11, 14, 17) (No5), encoded by ATP10A.
- 1-Heptadecanoylglycerophosphocholine [extracellular] → 1-Heptadecanoylglycerophosphocholine [cytosol]. Transport of 1-Heptadecanoylglycerophosphocholine, Vescicular, no gene assigned.
- ATP + H2O + 1-Heptadecanoylglycerophosphocholine → pmet_PCHOLHEP_HSABCt in the cytosol. Transport of 1-Heptadecanoylglycerophosphocholine (arm), encoded by ABCB4 or ATP8B1 or ATP8B2 or ABCA1 or ATP10A.
- 9.4162e-05 prot_P21439 [extracellular] + pmet_PCHOLHEP_HSABCt [cytosol] → ADP [cytosol] + H+ [cytosol] + Pi [cytosol] + 1-Heptadecanoylglycerophosphocholine [extracellular]. Transport of 1-Heptadecanoylglycerophosphocholine (No1), encoded by ABCB4.
- 2.1786e-06 prot_O43520 [extracellular] + pmet_PCHOLHEP_HSABCt [cytosol] → ADP [cytosol] + H+ [cytosol] + Pi [cytosol] + 1-Heptadecanoylglycerophosphocholine [extracellular]. Transport of 1-Heptadecanoylglycerophosphocholine (No2), encoded by ATP8B1.
- 2.1786e-06 prot_P98198 [extracellular] + pmet_PCHOLHEP_HSABCt [cytosol] → ADP [cytosol] + H+ [cytosol] + Pi [cytosol] + 1-Heptadecanoylglycerophosphocholine [extracellular]. Transport of 1-Heptadecanoylglycerophosphocholine (No3), encoded by ATP8B2.
- 9.4162e-05 prot_O95477 [extracellular] + pmet_PCHOLHEP_HSABCt [cytosol] → ADP [cytosol] + H+ [cytosol] + Pi [cytosol] + 1-Heptadecanoylglycerophosphocholine [extracellular]. Transport of 1-Heptadecanoylglycerophosphocholine (No4), encoded by ABCA1.
- 2.1786e-06 prot_O60312 [extracellular] + pmet_PCHOLHEP_HSABCt [cytosol] → ADP [cytosol] + H+ [cytosol] + Pi [cytosol] + 1-Heptadecanoylglycerophosphocholine [extracellular]. Transport of 1-Heptadecanoylglycerophosphocholine (No5), encoded by ATP10A.
- 1-Linoleoylglycerophosphocholine (Delta 9,12) [extracellular] → 1-Linoleoylglycerophosphocholine (Delta 9,12) [cytosol]. Transport of 1-Linoleoylglycerophosphocholine (Delta 9, 12), Vescicular (EC 3.6.3.44, 3.6.3.1), no gene assigned.
- ATP + H2O + 1-Linoleoylglycerophosphocholine (Delta 9,12) → pmet_PCHOLLINL_HSABCt in the cytosol. Transport of 1-Linoleoylglycerophosphocholine (Delta 9, 12) (arm), encoded by ABCB4 or ATP8B1 or ATP8B2 or ABCA1 or ATP10A.
- 9.4162e-05 prot_P21439 [extracellular] + pmet_PCHOLLINL_HSABCt [cytosol] → ADP [cytosol] + H+ [cytosol] + Pi [cytosol] + 1-Linoleoylglycerophosphocholine (Delta 9,12) [extracellular]. Transport of 1-Linoleoylglycerophosphocholine (Delta 9, 12) (No1), encoded by ABCB4.
- 2.1786e-06 prot_O43520 [extracellular] + pmet_PCHOLLINL_HSABCt [cytosol] → ADP [cytosol] + H+ [cytosol] + Pi [cytosol] + 1-Linoleoylglycerophosphocholine (Delta 9,12) [extracellular]. Transport of 1-Linoleoylglycerophosphocholine (Delta 9, 12) (No2), encoded by ATP8B1.
- 2.1786e-06 prot_P98198 [extracellular] + pmet_PCHOLLINL_HSABCt [cytosol] → ADP [cytosol] + H+ [cytosol] + Pi [cytosol] + 1-Linoleoylglycerophosphocholine (Delta 9,12) [extracellular]. Transport of 1-Linoleoylglycerophosphocholine (Delta 9, 12) (No3), encoded by ATP8B2.
- 9.4162e-05 prot_O95477 [extracellular] + pmet_PCHOLLINL_HSABCt [cytosol] → ADP [cytosol] + H+ [cytosol] + Pi [cytosol] + 1-Linoleoylglycerophosphocholine (Delta 9,12) [extracellular]. Transport of 1-Linoleoylglycerophosphocholine (Delta 9, 12) (No4), encoded by ABCA1.
- 2.1786e-06 prot_O60312 [extracellular] + pmet_PCHOLLINL_HSABCt [cytosol] → ADP [cytosol] + H+ [cytosol] + Pi [cytosol] + 1-Linoleoylglycerophosphocholine (Delta 9,12) [extracellular]. Transport of 1-Linoleoylglycerophosphocholine (Delta 9, 12) (No5), encoded by ATP10A.
- 1-Myristoylglycerophosphocholine [extracellular] → 1-Myristoylglycerophosphocholine [cytosol]. Transport of 1-Myristoylglycerophosphocholine, Vescicular, no gene assigned.
- ATP + H2O + 1-Myristoylglycerophosphocholine → pmet_PCHOLMYR_HsABCt in the cytosol. Transport of 1-Myristoylglycerophosphocholine (arm), encoded by ABCB4 or ATP8B1 or ATP8B2 or ABCA1 or ATP10A.
- 9.4162e-05 prot_P21439 [extracellular] + pmet_PCHOLMYR_HsABCt [cytosol] → ADP [cytosol] + H+ [cytosol] + Pi [cytosol] + 1-Myristoylglycerophosphocholine [extracellular]. Transport of 1-Myristoylglycerophosphocholine (No1), encoded by ABCB4.
- 2.1786e-06 prot_O43520 [extracellular] + pmet_PCHOLMYR_HsABCt [cytosol] → ADP [cytosol] + H+ [cytosol] + Pi [cytosol] + 1-Myristoylglycerophosphocholine [extracellular]. Transport of 1-Myristoylglycerophosphocholine (No2), encoded by ATP8B1.